One subsystem of 1316408.3 (emmamglass/PATHGENN), a genome-scale metabolic model of Streptococcus sp. HSISM1: 10 reactions and 15 genes.
The model file names no subsystems; reactions are grouped by the subsystem or pathway that their identifiers have in BiGG, VMH, KEGG or MetaCyc, so a group may be only a fragment of its pathway.
The model names genes by KEGG entries, such as cad:Curi_c14420. These are probably homologs, not this organism's own genes.

1. 2-Aminoadipic Aminotransferase, EC 2.6.1.39
   2-Oxoglutarate + L-2-Aminoadipate <=> 2-Oxoadipate + L-Glutamate  (cytosol)
   Genes: cad:Curi_c14420

2. Acetyl-L,L-diaminopimelate aminotransferase, EC 2.6.1.-
   N-acetyl-LL-2,6-diaminopimelate + 2-Oxoglutarate <=> L-2-Acetamido-6-oxopimelate + L-Glutamate  (cytosol)
   Genes: scf:Spaf_0024

3. N-Succinyl-LL-2,6-diaminoheptanedioate amidohydrolase, EC 3.5.1.18
   N-Succinyl-L-2,6-diaminopimelate + H2O <=> LL-2,6-Diaminopimelate + Succinate  (cytosol)
   Genes: scf:Spaf_1647 or stc:str1127 or pdu:PDUR_23770 or sst:SSUST3_0784

4. N6-Acetyl-LL-2,6-diaminoheptanedioate amidohydrolase, EC 3.5.1.47
   N-acetyl-LL-2,6-diaminopimelate + H2O <=> LL-2,6-Diaminopimelate + Acetate  (cytosol)
   Genes: kyr:CVV65_16165 or scp:HMPREF0833_11334

5. (S)-2,3,4,5-tetrahydropyridine-2,6-dicarboxylate:NAD(P)+ oxidoreductase, EC 1.3.1.26
   tetrahydrodipicolinate + NAD <=> Dihydrodipicolinate + NADH + H+  (cytosol)
   Genes: scp:HMPREF0833_10587

6. (S)-2,3,4,5-tetrahydropyridine-2,6-dicarboxylate:NAD(P)+ oxidoreductase, EC 1.3.1.26
   NADP + tetrahydrodipicolinate <=> NADPH + H+ + Dihydrodipicolinate  (cytosol)
   Genes: scp:HMPREF0833_10587

7. Succinyl-Coa:2,3,4,5-Tetrahydropyridine-2,6-Dicarboxylate N-Succinyltransferase, EC 2.3.1.117
   H2O + Succinyl-CoA + tetrahydrodipicolinate <=> N-Succinyl-L-2-amino-6-oxopimelate + CoA  (cytosol)
   Genes: scf:Spaf_1959

8. DAP-decarboxylase, EC 4.1.1.20
   meso-2,6-Diaminopimelate + H+ => CO2 + L-Lysine  (cytosol)
   Genes: scp:HMPREF0833_11035

9. Udp-N-Acetylmuramoyl-L-Alanyl-D-Glutamate:(L)-Meso-2,6-Diaminoheptanedioate Gamma-Ligase (Adp-Forming), EC 6.3.2.13
   ATP + meso-2,6-Diaminopimelate + UDP-N-acetylmuramoyl-L-alanyl-D-glutamate => UDP-N-acetylmuramoyl-L-alanyl-D-gamma-glutamyl-meso-2-6-diaminopimelate + ADP + Phosphate + H+  (cytosol)

10. UDP-N-acetylmuramoyl-L-alanyl-D-glutamyl-meso-2,6-diaminopimeloyl-D-alanyl-D-alanine synthetase, EC 6.3.2.10, 6.3.2.15
   Ala-Ala + UDP-N-acetylmuramoyl-L-alanyl-D-gamma-glutamyl-meso-2-6-diaminopimelate + ATP <=> ADP + Phosphate + H+ + UDP-N-acetylmuramoyl-L-alanyl-D-glutamyl-6-carboxy-L-lysyl-D-alanyl- D-alanine  (cytosol)
   Genes: dsf:UWK_01734 or halk:CUU95_12670 or slac:SKTS_14590 or scp:HMPREF0833_10158

Genes: cad:Curi_c14420, dsf:UWK_01734, halk:CUU95_12670, slac:SKTS_14590, scp:HMPREF0833_10158, scf:Spaf_0024, scf:Spaf_1647, stc:str1127, pdu:PDUR_23770, sst:SSUST3_0784, kyr:CVV65_16165, scp:HMPREF0833_11334, scp:HMPREF0833_10587, scf:Spaf_1959, scp:HMPREF0833_11035

Subsystem: Lysine biosynthesis